Fructose and mannose metabolism in Escherichia coli KTE213
Subsystem of AGORA2 Escherichia coli KTE213, a genome-scale metabolic model of Escherichia coli KTE213, version 2.01. It holds 29 reactions and 64 genes.

- 2-(alpha-D-Mannosyl)-3-phosphoglycerate + H2O <=> H+ + 2(alpha-D-Mannosyl)-D-glycerate + phosphate in the cytosol. alpha-D-mannosyl-3-phosphoglycerate phosphohydrolase, encoded by WP_001309353.1.
- beta-D-Fructose 2-phosphate + H2O <=> D-Fructose + H+ + phosphate in the cytosol. D-Fructose 2-phosphate phosphatase, encoded by WP_001309561.1.
- ATP + D-Fructose => ADP + D-Fructose 6-phosphate + H+ in the cytosol. Hexokinase (D-Fructose:ATP) (EC 2.7.1.1, 2.7.1.4), no gene assigned. KEGG R00867; MetaNetX MNXR100614.
- ADP + D-Fructose 6-phosphate <=> AMP + D-Fructose 1,6-bisphosphate + H+ in the cytosol. ADP:D-fructose-6-phosphate 1-phosphotransferase, encoded by A171_RS03620 or WP_000350265.1_A or WP_001309865.1 or WP_000350265.1_B or WP_000621642.1 or A171_RS20560 or A171_RS06255.
- D-Mannitol 1-phosphate + NAD+ <=> D-Fructose 6-phosphate + H+ + NADH in the cytosol. mannitol-1-phosphate 5-dehydrogenase (EC 1.1.1.17), encoded by (WP_071528398.1 or WP_071593587.1 or WP_071528403.1 or WP_000645425.1 or WP_071528357.1 or A171_RS07290) or (WP_071593587.1 or WP_071528398.1 or WP_000645425.1 or WP_071528403.1 or WP_071528357.1 or A171_RS07290). MetaNetX MNXR83262.
- D-Mannose 6-phosphate <=> D-Fructose 6-phosphate in the cytosol. Mannose-6-Phosphate Isomerase (EC 5.3.1.8), encoded by A171_RS15650 or A171_RS15700 or WP_001544577.1 or A171_RS17965. KEGG R01819; MetaNetX MNXR101382.
- NAD+ + D-Sorbitol 6-phosphate <=> D-Fructose 6-phosphate + H+ + NADH in the cytosol. sorbitol-6-phosphate dehydrogenase (EC 1.1.1.140), encoded by (WP_001195423.1 or A171_RS11615 or A171_RS04890) or (A171_RS04890 or A171_RS11615 or WP_001195423.1). MetaNetX MNXR84172.
- ATP + D-Fructose => ADP + D-Fructose 1-phosphate + H+ in the cytosol. Ketohexokinase (EC 2.7.1.3), encoded by A171_RS05150. Rhea 18148; KEGG R00866; MetaNetX MNXR100936.
- D-Fructose 1-phosphate <=> Dihydroxyacetone phosphate + D-Glyceraldehyde in the cytosol. D-Fructose 1-Phosphate D-Glyceraldehyde-3-Phosphate-Lyase (EC 4.1.2.13), encoded by A171_RS10705 or WP_001544902.1. Rhea 30854; KEGG R02568; MetaNetX MNXR99460.
- L-Fuculose 1-phosphate <=> Dihydroxyacetone phosphate + (S)-lactaldehyde in the cytosol. L-fuculose 1-phosphate aldolase (EC 4.1.2.17), encoded by A171_RS11140 or A171_RS09600. MetaNetX MNXR82812.
- L-Rhamnulose 1-phosphate <=> Dihydroxyacetone phosphate + (S)-lactaldehyde in the cytosol. Rhamnulose-1-phosphate aldolase (EC 4.1.2.19), encoded by A171_RS05505 or WP_001179732.1. MetaNetX MNXR84117.
- ATP + D-Glyceraldehyde => ADP + Glyceraldehyde 3-phosphate + H+ in the cytosol. Triokinase (EC 2.7.1.28), encoded by WP_001366504.1 or A171_RS00260. KEGG R01059; MetaNetX MNXR104940.
- D-glucose <=> D-Fructose in the cytosol. xylose isomerase (EC 5.3.1.5), encoded by (A171_RS07450 or WP_001149573.1) or (WP_000789993.1 or A171_RS04865). MetaNetX MNXR93649.
- ATP + Erythritol <=> ADP + D-Erythritol 4-phosphate in the cytosol. ATP:erythritol 4-phosphotransferase, encoded by WP_000136788.1 or A171_RS05390.
- beta-D-fructofuranose 2,6-bisphosphate(4-) + H2O => D-Fructose 6-phosphate + phosphate in the cytosol. Fructose-2, 6-Bisphosphate 2-Phosphatase (EC 3.1.3.46), encoded by A171_RS05305 or A171_RS00435. KEGG R02731; MetaNetX MNXR99466.
- L-fucose <=> L-fuculose in the cytosol. L-fucose isomerase (EC 5.3.1.25), encoded by WP_000724167.1 or A171_RS11130. MetaNetX MNXR2192.
- ATP + L-fuculose => ADP + L-Fuculose 1-phosphate + H+ in the cytosol. L-fuculokinase (EC 2.7.1.51), encoded by (A171_RS11125 or WP_000808352.1) or WP_001545114.1. MetaNetX MNXR2193.
- ATP + L-fucose => ADP + L-Fucose 1-phosphate + H+ in the cytosol. Fucokinase (EC 2.7.1.52), encoded by A171_RS14870 or WP_000091263.1. MetaNetX MNXR99595.
- ATP + D-Mannose => ADP + H+ + D-Mannose 6-phosphate in the cytosol. Hexokinase (D-Mannose:ATP) (EC 2.7.1.1, 2.7.1.7), no gene assigned. Rhea 11031; KEGG R01326; MetaNetX MNXR95795.
- D-Mannose 1-phosphate <=> D-Mannose 6-phosphate in the cytosol. Phosphomannomutase (EC 5.4.2.8), encoded by WP_001027885.1 or A171_RS15705 or A171_RS15655. Rhea 11143; KEGG R01818; MetaNetX MNXR101729.
- GDP + H+ + D-Mannose 1-phosphate => GDP-alpha-D-mannose(2-) + phosphate in the cytosol. Mannose-1-Phosphate Guanylyltransferase (GDP) (EC 2.7.7.22), encoded by (A171_RS15700 or A171_RS15650) or (A171_RS15700 or A171_RS15650). Rhea 12908; KEGG R00883; MetaNetX MNXR101376.
- GDP-alpha-D-mannose(2-) => GDP-4-dehydro-6-deoxy-alpha-D-mannose(2-) + H2O in the cytosol. GDP-D-Mannose Dehydratase (EC 4.2.1.47), encoded by WP_000048190.1 or A171_RS15630. Rhea 23823; KEGG R00888; MetaNetX MNXR100377.
- GDP-4-dehydro-6-deoxy-alpha-D-mannose(2-) + H+ + NADPH => GDP-L-fucose(2-) + NADP+ in the cytosol. GDP-L-Fucose Synthase (EC 1.1.1.271), encoded by A171_RS15635. Rhea 18888; KEGG R05692; MetaNetX MNXR100108.
- H2O + mannotriose (beta-1,4) <=> D-Galactose + Melibiose in the cytosol. Alpha-galactosidase (EC 3.2.1.22), encoded by A171_RS04395. MetaNetX MNXR79744.
- H2O + D-Mannitol 1-phosphate => D-Mannitol + phosphate in the cytosol. mannitol 1 phosphatase, encoded by A171_RS20810. MetaNetX MNXR33003.
- L-Rhamnose <=> L-Rhamnulose in the cytosol. L-rhamnose isomerase (EC 5.3.1.14), encoded by (WP_001309886.1 or A171_RS05500) or (WP_001309886.1 or A171_RS05500). MetaNetX MNXR4630.
- ATP + L-Rhamnulose => ADP + H+ + L-Rhamnulose 1-phosphate in the cytosol. rhamnulokinase (EC 2.7.1.5), encoded by WP_000144068.1 or A171_RS05495. MetaNetX MNXR4631.
- H2O + NAD+ + Salicylaldehyde <=> 2 H+ + NADH + Salicylic acid, o-Hydroxybenzoic acid in the cytosol. salicylaldehyde:NAD+ oxidoreductase, encoded by WP_001289165.1 or WP_000799946.1 or A171_RS08200.
- NADPH + L-Sorbose 1-phosphate <=> NADP+ + D-Sorbitol 6-phosphate in the cytosol. L-sorbose 1-phosphate reductase (EC 1.1.1.-), encoded by WP_000853203.1 or WP_000858557.1 or A171_RS04915. MetaNetX MNXR59462.

Genes: A171_RS03620, WP_000350265.1_A, WP_001309865.1, WP_000350265.1_B, WP_000621642.1, A171_RS20560, A171_RS06255, WP_001309353.1, WP_001309561.1, WP_000136788.1, A171_RS05390, A171_RS10705, WP_001544902.1, A171_RS05305, A171_RS00435, WP_000724167.1, A171_RS11130, A171_RS11125, WP_000808352.1, WP_001545114.1, A171_RS11140, A171_RS09600, A171_RS14870, WP_000091263.1, A171_RS15635, WP_000048190.1, A171_RS15630, A171_RS05150, WP_071528398.1, WP_071593587.1, WP_071528403.1, WP_000645425.1, WP_071528357.1, A171_RS07290, A171_RS15700, A171_RS15650, WP_001544577.1, A171_RS17965, A171_RS04395, A171_RS20810, WP_001027885.1, A171_RS15705, A171_RS15655, WP_001309886.1, A171_RS05500, WP_000144068.1, A171_RS05495, A171_RS05505, WP_001179732.1, WP_001195423.1, A171_RS11615, A171_RS04890, WP_001289165.1, WP_000799946.1, A171_RS08200, WP_000853203.1, WP_000858557.1, A171_RS04915, WP_001366504.1, A171_RS00260, A171_RS07450, WP_001149573.1, WP_000789993.1, A171_RS04865